# D-Amino acid metabolism - Klebsiella pneumoniae JM45
KEGG pathway kpj00470
Organism: Klebsiella pneumoniae JM45 (Prokaryotes > Bacteria > Enterobacteria > Klebsiella)
The steps and any description are KEGG's general ones. This genome's genes are matched to them by orthology.
Class: Metabolism > Metabolism of other amino acids

[Reactions]
- L-Arginine <=> D-Arginine (R00567, EC 5.1.1.10). Catalysed by amino-acid racemase: N559_0983.
- L-Alanine <=> D-Alanine (R00401, EC 5.1.1.1). Catalysed by alanine racemase: N559_1958, N559_4858.
- D-Alanine => D-Alanyl-D-alanine. ATP + 2 D-Alanine <=> ADP + Orthophosphate + D-Alanyl-D-alanine (R01150, EC 6.3.2.4). Catalysed by D-alanine-D-alanine ligase: N559_4089, N559_4333.
- L-Glutamine <=> D-Glutamine (R00579, EC 5.1.1.10). Catalysed by amino-acid racemase: N559_0983.
- D-Glutamine => D-Glutamate. D-Glutamine + H2O <=> D-Glutamate + Ammonia (R01579, EC 3.5.1.2). Catalysed by glutaminase: N559_2674.
- D-Glutamate => UDP-N-acetylmuramoyl-L-alanyl-D-glutamate. ATP + UDP-N-acetylmuramoyl-L-alanine + D-Glutamate <=> ADP + Orthophosphate + UDP-N-acetylmuramoyl-L-alanyl-D-glutamate (R02783, EC 6.3.2.9). Catalysed by UDP-N-acetylmuramoylalanine--D-glutamate ligase: N559_4338.
- L-Glutamate <=> D-Glutamate (R00260, EC 5.1.1.3). Catalysed by glutamate racemase: N559_5023.
- L-Serine <=> D-Serine (R00589, EC 5.1.1.10). Catalysed by amino-acid racemase: N559_0983.
- D-Serine <=> Pyruvate. D-Serine <=> Pyruvate + Ammonia (R00221, EC 4.3.1.18). Catalysed by D-serine dehydratase: N559_0060.
- L-Ornithine <=> D-Ornithine (R00672, EC 5.1.1.10). Catalysed by amino-acid racemase: N559_0983.
- D-Phenylalanine => Phenylpyruvate. D-Phenylalanine + H2O + Quinone <=> Phenylpyruvate + Ammonia + Hydroquinone (R01374, EC 1.4.5.1). Catalysed by D-amino-acid dehydrogenase: N559_1957, N559_2110.
- L-Cysteine <=> D-Cysteine (R00903, EC 5.1.1.10). Catalysed by amino-acid racemase: N559_0983.
- D-Cysteine => Pyruvate. D-Cysteine + H2O <=> Hydrogen sulfide + Ammonia + Pyruvate (R01874, EC 4.4.1.15). Catalysed by D-cysteine desulfhydrase: N559_1842.
- LL-2,6-Diaminoheptanedioate <=> meso-2,6-Diaminoheptanedioate (R02735, EC 5.1.1.7). Catalysed by diaminopimelate epimerase: N559_4981.
- meso-2,6-Diaminoheptanedioate => L-Lysine. meso-2,6-Diaminoheptanedioate <=> L-Lysine + CO2 (R00451, EC 4.1.1.20). Catalysed by diaminopimelate decarboxylase: N559_0985.
- L-Lysine <=> D-Lysine (R00460, EC 5.1.1.10). Catalysed by amino-acid racemase: N559_0983.
